EMBL GEMs Campylobacter jejuni subsp jejuni NCTC 11168 ATCC 700819: Fatty Acid Metabolism
Organism: Campylobacter jejuni subsp jejuni NCTC 11168 ATCC 700819
5 reactions.
The model file names no subsystems; reactions are grouped by the subsystem or pathway that their identifiers have in BiGG, VMH, KEGG or MetaCyc, so a group may be only a fragment of its pathway.

- ATP + 9 CoA + 7 FAD + 8 H2O + 8 NAD+ + Octadecenoate (n-C18:1) -> 9 Acetyl-CoA + AMP + 7 FADH2 + 8 H+ + 8 NADH + Diphosphate in the cytosol. FAO10, no gene assigned.
- ATP + 8 CoA + 6 FAD + 7 H2O + Hexadecenoate (n-C16:1) + 7 NAD+ -> 8 Acetyl-CoA + AMP + 6 FADH2 + 7 H+ + 7 NADH + Diphosphate in the cytosol. FAO11, no gene assigned.
- ATP + 8 CoA + 7 FAD + 7 H2O + Hexadecanoate (n-C16:0) + 7 NAD+ -> 8 Acetyl-CoA + AMP + 7 FADH2 + 7 H+ + 7 NADH + Diphosphate in the cytosol. Fatty acid oxidation (n-C16:0), no gene assigned.
- ATP + 9 CoA + 8 FAD + 8 H2O + 8 NAD+ + Octadecanoate (n-C18:0) -> 9 Acetyl-CoA + AMP + 8 FADH2 + 8 H+ + 8 NADH + Diphosphate in the cytosol. Fatty acid oxidation (octadecanoate), no gene assigned.
- Decanoate (n-C10:0) + 3 H+ + Malonyl-CoA + 2 NADPH -> CO2 + CoA + Dodecanoate (n-C12:0) + H2O + 2 NADP+ in the cytosol. Fatty acid synthase  n C120 (EC 2.3.1.85), no gene assigned.